Glycine, serine, alanine, and threonine metabolism in Clostridium sp. M62/1
Subsystem of Clostridium sp M62/1 (cgj-tang/MAMBO_MCMC_run), a genome-scale metabolic model of Clostridium sp. M62/1. It holds 5 reactions and 18 genes.
The model file names no subsystems; reactions are grouped by the subsystem or pathway that their identifiers have in BiGG, VMH, KEGG or MetaCyc, so a group may be only a fragment of its pathway.

reaction | equation | compartment | EC | gene rule | PMID
aminopropanol dehydrogenase | ammonioacetone + H+ + NADH → 1-Aminopropan-2-ol + NAD+ | cytosol | 1.1.1.75 | - | -
aspartate kinase, irreversible | L-aspartate(1-) + ATP → 4-Phospho-L-aspartate + ADP | cytosol | - | 411486.3.peg.3001 [g117] or 411486.3.peg.3232 [g118] | -
homoserine dehydrogenase (NADH) | L-homoserine + NAD+ ⇌ L-Aspartate 4-semialdehyde + H+ + NADH | cytosol | 1.1.1.3 | 411486.3.peg.3002 [g344] | -
3-Phospho-D-glycerateNAD+ 2-oxidoreductase | 3-Phospho-D-glycerate + NAD+ ⇌ 3-phosphonatooxypyruvate(3-) + H+ + NADH | cytosol | 1.1.1.95 | 411484.7.peg.1228 [g435] or 411484.7.peg.2059 [g436] or 411484.7.peg.2502 [g437] or 411484.7.peg.560 [g438] or 411486.3.peg.1059 [g439] or 411486.3.peg.1149 [g440] or 411486.3.peg.1150 [g441] or 411486.3.peg.1151 [g442] or 411486.3.peg.1704 [g443] or 411486.3.peg.1712 [g444] or 411486.3.peg.2991 [g445] or 411486.3.peg.3093 [g446] or 411486.3.peg.3451 [g447] or 411486.3.peg.921 [g448] | -
Threonine Aldolase | L-threonine ⇌ acetaldehyde + Glycine | cytosol | 4.1.2.5 | 411486.3.peg.817 [g536] | -